Path2Models BMID000000141925: Limonene and pinene degradation
Organism: Caulobacter segnis (strain ATCC 21756 / DSM 7131 / JCM 7823 / NBRC 15250 / LMG 17158 / TK0059)
3 reactions and 7 genes.
The model assigns no subsystems; reactions are grouped by the KEGG pathway of their KEGG reaction, so a group may be only a fragment of its pathway. Arrows are two-way because the pipeline did not curate directions.

1. Aldehyde:NAD+ oxidoreductase, EC 1.2.1.3
   H2O + perillyl aldehyde + NAD(+) <=> 2 H(+) + NADH(2-) + perillate  (intracellular)
   Genes: Cseg_0581 or Cseg_2668 or Cseg_4065

2. trans-2-Methyl-5-isopropylhexa-2,5-dienoyl-CoA hydro-lyase, EC 4.2.1.17
   3-Hydroxy-2,6-dimethyl-5-methylene-heptanoyl-CoA <=> trans-2-Methyl-5-isopropylhexa-2,5-dienoyl-CoA + H2O  (intracellular)
   Genes: Cseg_1652 or Cseg_1964 or Cseg_3787 or Cseg_4266

3. cis-2-Methyl-5-isopropylhexa-2,5-dienoyl-CoA hydro-lyase, EC 4.2.1.17
   3-Hydroxy-2,6-dimethyl-5-methylene-heptanoyl-CoA <=> cis-2-Methyl-5-isopropylhexa-2,5-dienoyl-CoA + H2O  (intracellular)
   Genes: Cseg_1652 or Cseg_1964 or Cseg_3787 or Cseg_4266